Cardiolipin Biosynthesis CL(14:0/a-15:0/a-15:0/18:0) (SMP0221681)

Organism: Homo sapiens
Category: Metabolite Pathway / Metabolic

Summary
Cardiolipin (CL) is an important component of the inner mitochondrial membrane where it constitutes about 20% of the total lipid composition. It is essential for the optimal function of numerous enzymes that are involved in mitochondrial energy metabolism (Wikipedia). Cardiolipin biosynthesis occurs mainly in the mitochondria, but there also exists an alternative synthesis route for CDP-diacylglycerol that takes place in the endoplasmic reticulum. This second route may supplement this pathway. All membrane-localized enzymes are coloured dark green in the image. First, dihydroxyacetone phosphate (or glycerone phosphate) from glycolysis is used by the cytosolic enzyme glycerol-3-phosphate dehydrogenase [NAD(+)] to synthesize sn-glycerol 3-phosphate. Second, the mitochondrial outer membrane enzyme glycerol-3-phosphate acyltransferase esterifies an acyl-group to the sn-1 position of sn-glycerol 3-phosphate to form 1-acyl-sn-glycerol 3-phosphate (lysophosphatidic acid or LPA). Third, the enzyme 1-acyl-sn-glycerol-3-phosphate acyltransferase converts LPA into phosphatidic acid (PA or 1,2-diacyl-sn-glycerol 3-phosphate) by esterifying an acyl-group to the sn-2 position of the glycerol backbone. PA is then transferred to the inner mitochondrial membrane to continue cardiolipin synthesis. Fourth, magnesium-dependent phosphatidate cytidylyltransferase catalyzes the conversion of PA into CDP-diacylglycerol. Fifth, CDP-diacylglycerol--glycerol-3-phosphate 3-phosphatidyltransferase synthesizes phosphatidylglycerophosphate (PGP). Sixth, phosphatidylglycerophosphatase and protein-tyrosine phosphatase dephosphorylates PGP to form phosphatidylglycerol (PG). Last, cardiolipin synthase catalyzes the synthesis of cardiolipin by transferring a phosphatidyl group from a second CDP-diacylglycerol to PG. It requires a divalent metal cation cofactor.

Proteins
Glycerol-3-phosphate dehydrogenase [NAD(+)], cytoplasmic (GPD1, P21695); 1-Acyl-sn-glycerol-3-phosphate acyltransferase epsilon (AGPAT5, Q9NUQ2); Phosphatidate cytidylyltransferase 2 (CDS2, O95674); CDP-diacylglycerol--glycerol-3-phosphate 3-phosphatidyltransferase, mitochondrial (PGS1, Q32NB8); Phosphatidylglycerophosphatase and protein-tyrosine phosphatase 1 (PTPMT1, Q8WUK0); Cardiolipin synthase (CRLS1, Q9UJA2); Glycerol-3-phosphate acyltransferase

Genes in the diagram
GPAM

Metabolites
CDP-DG(14:0/18:1(9Z)); Coenzyme A; Cytidine monophosphate; Cytidine triphosphate; Dihydroxyacetone phosphate; Glycerol 3-phosphate; Hydrogen Ion; LysoPA(14:0/0:0); NAD; NADH; Oleoyl-CoA; PA(14:0/18:1(9Z)); PG(16:0/16:0); PGP(14:0/18:1(9Z)); Phosphate; Pyrophosphate; Tetradecanoyl-CoA ; Water

Reactions among these elements
1. Dihydroxyacetone phosphate + NADH => Glycerol 3-phosphate + NAD; catalyst: Glycerol-3-phosphate dehydrogenase [NAD(+)], cytoplasmic (GPD1)
2. CDP-DG(14:0/18:1(9Z)) + Glycerol 3-phosphate => PGP(14:0/18:1(9Z)) + Cytidine monophosphate; catalyst: CDP-diacylglycerol--glycerol-3-phosphate 3-phosphatidyltransferase, mitochondrial
3. Tetradecanoyl-CoA  + Glycerol 3-phosphate => Coenzyme A + LysoPA(14:0/0:0); catalyst: Glycerol-3-phosphate acyltransferase (GPAM), glycerol-3-phosphate acyltransferase
4. LysoPA(14:0/0:0) + Oleoyl-CoA => Coenzyme A + PA(14:0/18:1(9Z)); catalyst: 1-Acyl-sn-glycerol-3-phosphate acyltransferase epsilon

References
PMID 16678169, PMID 21173190, PMID 22409430, PMID 18238778, PMID 16460752, PMID 24549054, PMID 7772607, PMID 14702039, PMID 17974005